AGORA2 Escherichia coli EC1738: Beta-alanine metabolism
Organism: Escherichia coli EC1738
8 reactions and 18 genes.

1. Aminobutyraldehyde Dehydrogenase (ABUTD), EC 1.2.1.-, 1.2.1.19, 1.2.1.3
   4-Aminobutanal + H2O + NAD+ -> 4-Aminobutanoate + 2 H+ + NADH  (cytosol)
   Genes: (WP_000115947.1 or WP_001075665.1 or WP_000048659.1 or WP_001301920.1 or WP_000153502.1) or ECEC1738_RS15390 or (ECEC1738_RS04720 or WP_000799956.1) or ECEC1738_RS15505

2. 4-Aminobutyraldehyde:nad[c]+ oxidoreductase (ABUTR), EC 1.2.1.3
   4-Aminobutanal + H2O + NADP+ <-> 4-Aminobutanoate + 2 H+ + NADPH  (cytosol)
   Genes: WP_001301920.1 or WP_000153502.1 or WP_000115947.1 or WP_001075665.1 or WP_000048659.1

3. Aspartate 1-Decarboxylase (ASP1DC), EC 4.1.1.11, 4.1.1.15
   L-aspartate + H+ -> beta-alanine + CO2  (cytosol)
   Genes: 1005535.3.364.peg

4. beta-Alanyl-N(pai)-methyl-L-histidine hydrolase (BAMHH)
   Anserine + H2O <-> 3-Methylhistidine + beta-alanine  (cytosol)
   Genes: WP_000444585.1

5. N-(D-1-carboxyethyl)-beta-alanine:NAD+ oxidoreductase(beta-alanine-forming) (CEBALAOR)
   beta-Alanopine + H2O + NAD+ <-> beta-alanine + H+ + NADH + Pyruvate  (cytosol)
   Genes: ECEC1738_RS23805 or WP_000624372.1

6. N-Acetyl-beta-alanine amidohydrolase (NABALAAH)
   H2O + N-Acetyl-beta-alanine <-> Acetate + beta-alanine  (cytosol)
   Genes: ECEC1738_RS00110 or WP_000271153.1 or WP_001301829.1

7. beta-Alanyl-CoA cmmonia-lyase (BACOAAL)
   beta-Alanyl-CoA <-> H+ + Ammonium + acryloyl-CoA(4-)  (cytosol)
   Genes: WP_001230094.1 or ECEC1738_RS25015

8. Beta-Aminopropion Aldehyde:NAD+ Oxidoreductase (BAMPPALDOX)
   beta-Aminopropion aldehyde + H2O + NAD+ -> beta-alanine + 2 H+ + NADH  (cytosol)
   Genes: (WP_000048659.1 or WP_001075665.1 or WP_000115947.1 or WP_000153502.1 or WP_001301920.1) or ECEC1738_RS15505